One subsystem of Pantoea.dispersa_22_model (LanCong07/maize), a genome-scale metabolic model of Pantoea dispersa: 29 reactions.
The model file names no subsystems; reactions are grouped by the subsystem or pathway that their identifiers have in BiGG, VMH, KEGG or MetaCyc, so a group may be only a fragment of its pathway.

1. CO2 transport via diffusion (extracellular to periplasm)
   CO2 [extracellular space] ⇌ CO2 [periplasm]
   Genes: none (spontaneous)

2. H2O transport via diffusion (extracellular to periplasm)
   H2O [extracellular space] ⇌ H2O [periplasm]
   Genes: none (spontaneous)

3. Methanol transport via diffusion (extracellular to periplasm)
   Methanol [extracellular space] ⇌ Methanol [periplasm]
   Genes: none (spontaneous)

4. Oxygen transport via diffusion (extracellular to periplasm)
   O2 [extracellular space] ⇌ O2 [periplasm]
   Genes: none (spontaneous)

Boundary reactions, extracellular space, both ways: 2',3'-Cyclic AMP; 2',3'-Cyclic CMP; 2',3'-Cyclic GMP; 2',3'-Cyclic UMP; L-alanine-D-glutamate-meso-2,6-diaminoheptanedioate; L-alanine-D-glutamate-meso-2,6-diaminoheptanedioate-D-alanine; D-Alanyl-D-alanine; N-Acetyl-D-glucosamine(anhydrous)N-Acetylmuramic acid; Cys Gly; Choline; Chloramphenicol; Cytidine; D-Alanine; Doxorubicin; Fe2+; Formate; Fusidic acid; Glycine betaine; Guanosine; Indole; Potassium; D-Mannitol; Nitrite; L-Prolinylglycine; Tetracycline.

Subsystem: Transport, Outer Membrane Porin